4-aminobutyrate (GABA) shunt in an organism or community that the file does not name
Subsystem of A. niger genome-scale model (opencobra/cobratoolbox), a genome-scale metabolic model of an organism or community that the file does not name. It holds 3 reactions.

1. Glutamate decarboxylase, EC 4.1.1.15
   L-Glutamate => CO2 + 4-Aminobutanoate  (mitochondria)

2. 4-Aminobutyrate transaminase, EC 2.6.1.19
   2-Oxoglutarate + 4-Aminobutanoate => L-Glutamate + Succinate-semialdehyde  (mitochondria)

3. Succinate-semialdehyde dehydrogenase (NAD(P)+), EC 1.2.1.16
   H2O + NAD(+) + Succinate-semialdehyde => NADH + Succinate  (mitochondria)